Path2Models BMID000000140623: Folate biosynthesis
Organism: Ruegeria pomeroyi (strain ATCC 700808 / DSM 15171 / DSS-3)
17 reactions and 15 genes.
The model assigns no subsystems; reactions are grouped by the KEGG pathway of their KEGG reaction, so a group may be only a fragment of its pathway. Arrows are two-way because the pipeline did not curate directions.

1. chorismate:L-glutamine aminotransferase (MNXR30623_i), EC 2.6.1.85
   chorismate(2-) + L-glutamine zwitterion ⇌ 4-amino-4-deoxychorismate(1-) + L-glutamate  (intracellular)
   Genes: SPO0924
   KEGG R01716

2. 4-amino-4-deoxychorismate pyruvate-lyase (MNXR467_i), EC 4.1.3.38
   H(+) + pyruvate + 4-aminobenzoate ⇌ 4-amino-4-deoxychorismate(1-)  (intracellular)
   Genes: SPO0925
   KEGG R05553

3. Tetrahydrofolyl-[Glu](n):L-glutamate gamma-ligase (ADP-forming) (MNXR36005_i), EC 6.3.2.17
   Tetrahydrofolyl-[Glu](n) + ATP + L-glutamate ⇌ Tetrahydrofolyl-[Glu](n) + ADP + phosphate  (intracellular)
   Genes: SPO3818
   KEGG R04241

4. Tetrahydrofolate:L-glutamate gamma-ligase (ADP-forming) (MNXR55940_i), EC 6.3.2.17
   ATP + (6S)-5,6,7,8-tetrahydrofolate + L-glutamate ⇌ a tetrahydrofolate-glutamate + ADP + phosphate  (intracellular)
   Genes: SPO3818
   KEGG R00942

5. 7,8-dihydropteroate:L-glutamate ligase (ADP-forming) (MNXR32670_i), EC 6.3.2.12, 6.3.2.17
   H(+) + dihydrofolate(2-) + ADP + phosphate ⇌ ATP + L-glutamate + 7,8-dihydropteroate  (intracellular)
   Genes: SPO3818
   KEGG R02237

6. 2-amino-4-hydroxy-6-hydroxymethyl-7,8-dihydropteridine-diphosphate:4-aminobenzoate 2-amino-4-hydroxydihydropteridine-6-methenyltransferase (MNXR55231_i), EC 2.5.1.15
   2-Amino-4-hydroxy-6-hydroxymethyl-7,8-dihydropteridine diphosphate + 4-aminobenzoate ⇌ diphosphate(3-) + 7,8-dihydropteroate  (intracellular)
   Genes: SPO1363
   KEGG R03067

7. 2-amino-4-hydroxy-6-hydroxymethyl-7,8-dihydropteridine:4-aminobenzoate 2-amino-4-hydroxydihydropteridine-6-methenyltransferase (MNXR1587_i), EC 2.5.1.15
   H2O + 7,8-dihydropteroate ⇌ 4-aminobenzoate + 2-amino-6-(hydroxymethyl)-7,8-dihydropteridin-4-ol  (intracellular)
   Genes: SPO1363
   KEGG R03066

8. ATP:2-amino-4-hydroxy-6-hydroxymethyl-7,8-dihydropteridine 6'-pyrophosphotransferase (MNXR55638_i), EC 2.7.6.3
   H(+) + 2-Amino-4-hydroxy-6-hydroxymethyl-7,8-dihydropteridine diphosphate + AMP ⇌ ATP + 2-amino-6-(hydroxymethyl)-7,8-dihydropteridin-4-ol  (intracellular)
   Genes: SPO3205
   KEGG R03503

9. 2-amino-4-hydroxy-6-(D-erythro-1,2,3-trihydroxypropyl)-7,8-dihydropteridine glycolaldehyde-lyase (MNXR1567_i), EC 4.1.2.25
   7,8-dihydroneopterin ⇌ glycolaldehyde + 2-amino-6-(hydroxymethyl)-7,8-dihydropteridin-4-ol  (intracellular)
   Genes: SPO1362
   KEGG R03504

10. GTP 8,9-lyase (cyclic pyranopterin monophosphate-forming) (MNXR61132_i), EC 4.1.99.18
   H2O + GTP ⇌ diphosphate(3-) + cyclic pyranopterin monophosphate hydrate  (intracellular)
   Genes: SPO2152 or SPO2799
   KEGG R09394

11. R09395 (MNXR61133_i)
   cyclic pyranopterin monophosphate hydrate + 2 a sulfur acceptor ⇌ Molybdopterin  (intracellular)
   Genes: SPO3633 or SPO3634
   KEGG R09395

12. 7-carboxy-7-carbaguanine:ammonia ligase (ADP-forming) (MNXR19155_i), EC 6.3.4.20
   H(+) + H2O + 7-cyano-7-deazaguanine + ADP + phosphate ⇌ NH4(+) + ATP + 7-carboxy-7-deazaguanine  (intracellular)
   Genes: SPO3751
   KEGG R09978

13. 6-carboxy-5,6,7,8-tetrahydropterin ammonia-lyase (MNXR61298_i), EC 4.3.99.3
   H(+) + 6-carboxy-5,6,7,8-tetrahydropterin ⇌ NH4(+) + 7-carboxy-7-deazaguanine  (intracellular)
   Genes: SPO3752
   KEGG R10002

14. 7-aminomethyl-7-carbaguanine:NADP+ oxidoreductase (MNXR8748_i), EC 1.7.1.13
   3 H(+) + 7-cyano-7-deazaguanine + 2 NADPH ⇌ 7-ammoniomethyl-7-deazaguanine + 2 NADP(+)  (intracellular)
   Genes: SPO3753
   KEGG R07605

15. 2-Amino-4-hydroxy-6-(erythro-1,2,3-trihydroxypropyl) dihydropteridine triphosphate phosphohydrolase (alkaline optimum) (MNXR603_i), EC 3.1.3.1
   3 H2O + 7,8-dihydroneopterin 3'-triphosphate(4-) ⇌ 2 H(+) + 3 phosphate + 7,8-dihydroneopterin  (intracellular)
   Genes: SPO0260
   KEGG R04620

16. 2-amino-4-hydroxy-6-(erythro-1,2,3-trihydroxypropyl) dihydropteridine triphosphate lyase (MNXR4511_i), EC 4.2.3.12
   H(+) + triphosphate(4-) + 6-pyruvoyl-5,6,7,8-tetrahydropterin ⇌ H(+) + 7,8-dihydroneopterin 3'-triphosphate(4-)  (intracellular)
   Genes: SPO3903
   KEGG R04286

17. 7,8-dihydroneopterin 3'-triphosphate acetaldehyde-lyase (6-carboxy-5,6,7,8-tetrahydropterin and triphosphate-forming) (MNXR19140_i), EC 4.1.2.50
   H(+) + H2O + 7,8-dihydroneopterin 3'-triphosphate(4-) ⇌ 2 H(+) + 6-carboxy-5,6,7,8-tetrahydropterin + triphosphate(4-) + acetaldehyde  (intracellular)
   Genes: SPO3903
   KEGG R09959

Genes: SPO0924, SPO0925, SPO3818, SPO1363, SPO3205, SPO1362, SPO0260, SPO3903, SPO2152, SPO2799, SPO3633, SPO3634, SPO3752, SPO3751, SPO3753